SRR9222136.asm1 (Gibbons-Lab/2021_microbiome_course_data): ATP-driven transport
Organism: an organism or community that the file does not name
11 reactions and 9 genes.
The model file names no subsystems; reactions are grouped by the subsystem or pathway that their identifiers have in BiGG, VMH, KEGG or MetaCyc, so a group may be only a fragment of its pathway.

1. L-arginine transport via ABC system, EC 3.6.3.21
   L-Arginine [extracellular space] + ATP [cytosol] + H2O [cytosol] -> ADP [cytosol] + L-Arginine [cytosol] + H+ [cytosol] + Phosphate [cytosol]
   Genes: k141_40_17 or k141_59_14 or k141_60_30 or k141_71_120 or k141_77_40

2. L-asparagine transport via ABC system
   L-Asparagine [extracellular space] + ATP [cytosol] + H2O [cytosol] -> ADP [cytosol] + L-Asparagine [cytosol] + H+ [cytosol] + Phosphate [cytosol]
   Genes: k141_60_30 or k141_71_120 or k141_77_40

3. Glycine transport via ABC system
   ATP [cytosol] + Glycine [extracellular space] + H2O [cytosol] -> ADP [cytosol] + Glycine [cytosol] + H+ [cytosol] + Phosphate [cytosol]
   Genes: k141_60_30 or k141_71_120 or k141_77_40

4. L-lysine transport via ABC system, EC 3.6.3.21
   ATP [cytosol] + H2O [cytosol] + L-Lysine [extracellular space] -> ADP [cytosol] + H+ [cytosol] + L-Lysine [cytosol] + Phosphate [cytosol]
   Genes: k141_60_30 or k141_71_120 or k141_77_40

5. NAabc
   ATP [cytosol] + H2O [cytosol] + Sodium [extracellular space] -> ADP [cytosol] + H+ [cytosol] + Sodium [cytosol] + Phosphate [cytosol]
   Genes: k141_80_147

6. NO3abc
   ATP [cytosol] + H2O [cytosol] + Nitrate [extracellular space] -> ADP [cytosol] + H+ [cytosol] + Nitrate [cytosol] + Phosphate [cytosol]
   Genes: k141_21_114 or k141_79_12

7. PHEabc
   ATP [cytosol] + H2O [cytosol] + L-Phenylalanine [extracellular space] -> ADP [cytosol] + H+ [cytosol] + L-Phenylalanine [cytosol] + Phosphate [cytosol]
   Genes: k141_60_30 or k141_71_120 or k141_77_40

8. L-serine transport via ABC system
   ATP [cytosol] + H2O [cytosol] + L-Serine [extracellular space] -> ADP [cytosol] + H+ [cytosol] + Phosphate [cytosol] + L-Serine [cytosol]
   Genes: k141_60_30 or k141_71_120 or k141_77_40

9. L-threonine transport via ABC system
   ATP [cytosol] + H2O [cytosol] + L-Threonine [extracellular space] -> ADP [cytosol] + H+ [cytosol] + Phosphate [cytosol] + L-Threonine [cytosol]
   Genes: k141_60_30 or k141_71_120 or k141_77_40 or k141_77_43

10. TRPabc
   ATP [cytosol] + H2O [cytosol] + L-Tryptophan [extracellular space] -> ADP [cytosol] + H+ [cytosol] + Phosphate [cytosol] + L-Tryptophan [cytosol]
   Genes: k141_60_30 or k141_71_120 or k141_77_40

11. TYRabc
   ATP [cytosol] + H2O [cytosol] + L-Tyrosine [extracellular space] -> ADP [cytosol] + H+ [cytosol] + Phosphate [cytosol] + L-Tyrosine [cytosol]
   Genes: k141_60_30 or k141_71_120 or k141_77_40